One subsystem of AGORA2 Bacillus subtilis str 168, a genome-scale metabolic model of Bacillus subtilis str 168, version 2.01: 8 reactions and 10 genes.

1. acetyl-CoA C-acyltransferase (butanoyl-CoA) (r), EC 2.3.1.16
   Acetyl-CoA + Butanoyl-CoA ⇌ 3-Oxohexanoyl-CoA + CoA  (cytosol)
   Genes: g.423.peg.1321 or (g.423.peg.952 or g.423.peg.2806) or (g.423.peg.952 or g.423.peg.2806)

2. acetyl-CoA C-acyltransferase (hexanoyl-CoA) (r), EC 2.3.1.16
   Acetyl-CoA + Hexanoyl-CoA (n-C6:0CoA) ⇌ 3-Oxooctanoyl-CoA + CoA  (cytosol)
   Genes: g.423.peg.1321 or (g.423.peg.2806 or g.423.peg.952)

3. acetyl-CoA C-acyltransferase (octanoyl-CoA) (r), EC 2.3.1.16
   Acetyl-CoA + Octanoyl-CoA (n-C8:0CoA) ⇌ 3-Oxodecanoyl-CoA + CoA  (cytosol)
   Genes: g.423.peg.1321 or (g.423.peg.2806 or g.423.peg.952)

4. acetyl-CoA C-acyltransferase (decanoyl-CoA) (r), EC 2.3.1.16
   Acetyl-CoA + Decanoyl-CoA (n-C10:0CoA) ⇌ 3-Oxododecanoyl-CoA + CoA  (cytosol)
   Genes: g.423.peg.1321 or (g.423.peg.2806 or g.423.peg.952)

5. acetyl-CoA C-acyltransferase (dodecanoyl-CoA) (r), EC 2.3.1.16
   Acetyl-CoA + Dodecanoyl-CoA (n-C12:0CoA) ⇌ 3-Oxotetradecanoyl-CoA + CoA  (cytosol)
   Genes: g.423.peg.1321 or (g.423.peg.952 or g.423.peg.2806)

6. acetyl-CoA C-acyltransferase (tetradecanoyl-CoA) (r), EC 2.3.1.16
   Acetyl-CoA + Tetradecanoyl-CoA (n-C14:0CoA) ⇌ 3-oxopalmitoyl-CoA(4-) + CoA  (cytosol)
   Genes: g.423.peg.1321 or (g.423.peg.2806 or g.423.peg.952)

7. Acetyl Coenzyme A Acp Transacylase, EC 2.3.1.38
   acyl carrier protein + Acetyl-CoA ⇌ Acetyl-ACP + CoA  (cytosol)
   Genes: (g.423.peg.649 or g.423.peg.816) and g.423.peg.72

8. Malonyl Coenzyme A-Acp Transacylase, EC 2.3.1.85
   acyl carrier protein + Malonyl-CoA ⇌ CoA + Malonyl-[acyl-carrier protein]  (cytosol)
   Genes: g.423.peg.354 or g.423.peg.924 or g.423.peg.3 or g.423.peg.136

Genes: g.423.peg.1321, g.423.peg.952, g.423.peg.2806, g.423.peg.649, g.423.peg.816, g.423.peg.72, g.423.peg.354, g.423.peg.924, g.423.peg.3, g.423.peg.136

Subsystem: Fatty acid oxidation